One subsystem of bin_101 (msysbio/microbetag), a genome-scale metabolic model of an organism or community that the file does not name: 11 reactions and 11 genes.
The model file names no subsystems; reactions are grouped by the subsystem or pathway that their identifiers have in BiGG, VMH, KEGG or MetaCyc, so a group may be only a fragment of its pathway.

1. G6PDH1, EC 1.1.1.363, 1.1.1.388
   D-Glucose 6-phosphate + Nicotinamide adenine dinucleotide => 6-phospho-D-glucono-1,5-lactone + H+ + Nicotinamide adenine dinucleotide - reduced  (cytosol)

2. 6-phosphogluconolactonase, EC 3.1.1.31
   6-phospho-D-glucono-1,5-lactone + H2O => 6-Phospho-D-gluconate + H+  (cytosol)
   Genes: c_000000010353_19064_19774__

3. 6-phosphogluconate dehydratase, EC 4.2.1.12
   6-Phospho-D-gluconate => 2-Dehydro-3-deoxy-D-gluconate 6-phosphate + H2O  (cytosol)
   Genes: c_000000004947_18218_19897__

4. 2-dehydro-3-deoxy-phosphogluconate aldolase, EC 4.1.2.14, 4.1.2.55
   2-Dehydro-3-deoxy-D-gluconate 6-phosphate => Glyceraldehyde 3-phosphate + Pyruvate  (cytosol)
   Genes: c_000000013375_21455_22102__

5. Transaldolase, EC 2.2.1.2
   Glyceraldehyde 3-phosphate + Sedoheptulose 7-phosphate <=> D-Erythrose 4-phosphate + D-Fructose 6-phosphate  (cytosol)
   Genes: c_000000004142_32992_33900__

6. Sedoheptulose 1,7-bisphosphate D-glyceraldehyde-3-phosphate-lyase, EC 4.1.2.13
   Sedoheptulose 1,7-bisphosphate <=> Dihydroxyacetone phosphate + D-Erythrose 4-phosphate  (cytosol)
   Genes: c_000000001749_84396_85391__

7. Transketolase, EC 2.2.1.1
   D-Erythrose 4-phosphate + D-Xylulose 5-phosphate <=> D-Fructose 6-phosphate + Glyceraldehyde 3-phosphate  (cytosol)
   Genes: c_000000006513_26340_27302__ or c_000000006513_27318_28151__ or (c_000000006513_26340_27302__ and c_000000006513_27318_28151__)

8. Transketolase, EC 2.2.1.1
   Alpha-D-Ribose 5-phosphate + D-Xylulose 5-phosphate <=> Glyceraldehyde 3-phosphate + Sedoheptulose 7-phosphate  (cytosol)
   Genes: c_000000006513_26340_27302__ or c_000000006513_27318_28151__ or (c_000000006513_26340_27302__ and c_000000006513_27318_28151__)

9. Phosphofructokinase (s7p), EC 2.7.1.11
   ATP + Sedoheptulose 7-phosphate => ADP + H+ + Sedoheptulose 1,7-bisphosphate  (cytosol)
   Genes: c_000000001749_85418_86449__ or c_000000009675_2765_3736__

10. Ribose-5-phosphate isomerase, EC 5.3.1.6
   Alpha-D-Ribose 5-phosphate <=> D-Ribulose 5-phosphate  (cytosol)
   Genes: c_000000019513_19370_20083__

11. Ribulose 5-phosphate 3-epimerase, EC 5.1.3.1
   D-Ribulose 5-phosphate <=> D-Xylulose 5-phosphate  (cytosol)
   Genes: c_000000005333_33554_34129__

Genes: c_000000013375_21455_22102__, c_000000004947_18218_19897__, c_000000001749_84396_85391__, c_000000001749_85418_86449__, c_000000009675_2765_3736__, c_000000010353_19064_19774__, c_000000005333_33554_34129__, c_000000019513_19370_20083__, c_000000004142_32992_33900__, c_000000006513_26340_27302__, c_000000006513_27318_28151__

Subsystem: Pentose phosphate pathway